One subsystem of Gut microbiome atlas model msp_0574c, a genome-scale metabolic model of Fusobacterium necrophorum (metagenomic species pangenome msp_0574c): 10 reactions.
The model file names no subsystems; reactions are grouped by the subsystem or pathway that their identifiers have in BiGG, VMH, KEGG or MetaCyc, so a group may be only a fragment of its pathway.

- 3 H2O + GTP => PPi + Formate + H+ + 2,5-Diamino-6-(5'-phosphoribosylamino)-4-pyrimidineone in the cytosol. GTP 7,8-8,9-dihydrolase (pyrophosphate-forming) (EC 3.5.4.25), no gene assigned.
- H2O + H+ + 2,5-Diamino-6-(5'-phosphoribosylamino)-4-pyrimidineone => NH3 + 5-Amino-6--5-phosphoribosylaminouracil in the cytosol. 2,5-Diamino-6-hydroxy-4-(5-phosphoribosylamino)-pyrimidine (EC 3.5.4.26), no gene assigned.
- NADPH + H+ + 5-Amino-6--5-phosphoribosylaminouracil => NADP + 5-Amino-6--5-phosphoribitylaminouracil in the cytosol. 5-amino-6-(5-phosphoribitylamino)uracil:NADP+ 1'-oxidoreductase (EC 1.1.1.193), no gene assigned.
- H2O + 5-Amino-6--5-phosphoribitylaminouracil => Phosphate + H+ + 4--1-D-Ribitylamino-5-aminouracil in the cytosol. pyrimidine phosphatase (EC 3.1.3.-), no gene assigned.
- 4--1-D-Ribitylamino-5-aminouracil + 3-4-dihydroxy-2-butanone4-phosphate <=> 2 H2O + Phosphate + H+ + 6-7-Dimethyl-8--1-D-ribityllumazine in the cytosol. 6,7-Dimethyl-8-(1-D-ribityl)lumazine:6,7-dimethyl-8-(1-D-ribityl) (EC 2.5.1.9), no gene assigned.
- 2 6-7-Dimethyl-8--1-D-ribityllumazine => Riboflavin + 4--1-D-Ribitylamino-5-aminouracil in the cytosol. 6,7-Dimethyl-8-(1-D-ribityl)lumazine:6,7-dimethyl-8-(1-D-ribityl) (EC 2.5.1.9), no gene assigned.
- ATP + Riboflavin => ADP + FMN in the cytosol. ATP:riboflavin 5'-phosphotransferase (EC 2.7.1.26), no gene assigned.
- ATP + FMN => PPi + FAD in the cytosol. ATP:FMN adenylyltransferase (EC 2.7.7.2), no gene assigned.
- H2O + FMN => Phosphate + H+ + Riboflavin in the cytosol. Riboflavin-5-phosphate phosphohydrolase (acid optimum) (EC 3.1.3.2), no gene assigned.
- D-Ribulose5-phosphate => Formate + H+ + 3-4-dihydroxy-2-butanone4-phosphate in the cytosol. 3,4-Dihydroxy-2-butanone 4-phosphate synthase (EC 4.1.99.12), no gene assigned.

Subsystem: Riboflavin metabolism